Path2Models BMID000000141391: alpha-Linolenic acid metabolism
Organism: Rhodobacter capsulatus (strain ATCC BAA-309 / NBRC 16581 / SB1003)
9 reactions and 8 genes.
The model assigns no subsystems; reactions are grouped by the KEGG pathway of their KEGG reaction, so a group may be only a fragment of its pathway. Arrows are two-way because the pipeline did not curate directions.

reaction | equation | compartment | EC | gene rule | PMID
MNXR17656_i: R07897 | H2O + OPC4-trans-2-enoyl-CoA <-> OPC4-3-hydroxyacyl-CoA | intracellular | 4.2.1.17, 4.2.1.74 | MetaCyc_GJIY_51_MONOMER or MetaCyc_GJIY_873_MONOMER or MetaCyc_GJIY_3148_MONOMER or MetaCyc_GJIY_3181_MONOMER or MetaCyc_GJIY_3586_MONOMER | -
MNXR17657_i: R07898 | H(+) + NADH(2-) + OPC4-3-ketoacyl-CoA <-> OPC4-3-hydroxyacyl-CoA + NAD(+) | intracellular | 1.1.1.211, 1.1.1.35 | MetaCyc_GJIY_531_MONOMER or MetaCyc_GJIY_2625_MONOMER | -
MNXR17653_i: R07894 | H(+) + NADH(2-) + OPC6-3-ketoacyl-CoA <-> OPC6-3-hydroxyacyl-CoA + NAD(+) | intracellular | 1.1.1.211, 1.1.1.35 | MetaCyc_GJIY_531_MONOMER or MetaCyc_GJIY_2625_MONOMER | -
MNXR17652_i: R07893 | H2O + OPC6-trans-2-enoyl-CoA <-> OPC6-3-hydroxyacyl-CoA | intracellular | 4.2.1.17, 4.2.1.74 | MetaCyc_GJIY_51_MONOMER or MetaCyc_GJIY_873_MONOMER or MetaCyc_GJIY_3148_MONOMER or MetaCyc_GJIY_3181_MONOMER or MetaCyc_GJIY_3586_MONOMER | -
MNXR17649_i: R07890 | H(+) + NADH(2-) + OPC8-3-ketoacyl-CoA <-> OPC8-3-hydroxyacyl-CoA + NAD(+) | intracellular | 1.1.1.211, 1.1.1.35 | MetaCyc_GJIY_531_MONOMER or MetaCyc_GJIY_2625_MONOMER | -
MNXR17648_i: R07889 | H2O + OPC8-trans-2-enoyl-CoA <-> OPC8-3-hydroxyacyl-CoA | intracellular | 4.2.1.17, 4.2.1.74 | MetaCyc_GJIY_51_MONOMER or MetaCyc_GJIY_873_MONOMER or MetaCyc_GJIY_3148_MONOMER or MetaCyc_GJIY_3181_MONOMER or MetaCyc_GJIY_3586_MONOMER | -
MNXR17654_i: R07895 | CoA + OPC6-3-ketoacyl-CoA <-> acetyl-CoA(4-) + OPC4-CoA | intracellular | 2.3.1.16 | MetaCyc_GJIY_529_MONOMER | -
MNXR17650_i: R07891 | CoA + OPC8-3-ketoacyl-CoA <-> acetyl-CoA(4-) + OPC6-CoA | intracellular | 2.3.1.16 | MetaCyc_GJIY_529_MONOMER | -
MNXR17658_i: R07899 | CoA + OPC4-3-ketoacyl-CoA <-> acetyl-CoA(4-) + jasmonoyl-CoA | intracellular | 2.3.1.16 | MetaCyc_GJIY_529_MONOMER | -